One subsystem of F_nucleatum_subsp_nucleatum (behzadk/ParaGEM), a genome-scale metabolic model of an organism or community that the file does not name: 38 reactions and 10 genes.
The model file names no subsystems; reactions are grouped by the subsystem or pathway that their identifiers have in BiGG, VMH, KEGG or MetaCyc, so a group may be only a fragment of its pathway.

reaction | equation | compartment | EC | gene rule | PMID
Acetyl-CoA acyltransferase (hexadecanoyl-CoA), (r) | 3-Oxooctadecanoyl-CoA + Coenzyme A <=> Acetyl-CoA + Palmitoyl-CoA (n-C16:0CoA) | cytosol | - | - | -
Acetyl-CoA C-acetyltransferase | 2 Acetyl-CoA <=> Acetoacetyl-CoA + Coenzyme A | cytosol | 2.3.1.9 | AAL94691_1 | -
3-hydroxyacyl-CoA dehydrogenase (acetoacetyl-CoA) | Acetoacetyl-CoA + H+ + Nicotinamide adenine dinucleotide - reduced <=> (S)-3-Hydroxybutanoyl-CoA + Nicotinamide adenine dinucleotide | cytosol | 1.1.1.35 | AAL95215_1 | -
3-hydroxyacyl-CoA dehydratase (3-hydroxybutanoyl-CoA) | (S)-3-Hydroxybutanoyl-CoA <=> Crotonoyl-CoA + H2O | cytosol | 4.2.1.55 | AAL94477_1 or AAL95216_1 | -
Acyl-CoA dehydrogenase (butanoyl-CoA) | Butanoyl-CoA + Flavin adenine dinucleotide oxidized <=> Crotonoyl-CoA + Flavin adenine dinucleotide reduced | cytosol | 1.3.99.3 | AAL95617_1 | -
Acetyl-CoA C-acyltransferase (butanoyl-CoA) (r) | Acetyl-CoA + Butanoyl-CoA <=> 3-Oxohexanoyl-CoA + Coenzyme A | cytosol | 2.3.1.9 | AAL94691_1 | -
3-hydroxyacyl-CoA dehydrogenase (3-oxohexanoyl-CoA) | 3-Oxohexanoyl-CoA + H+ + Nicotinamide adenine dinucleotide - reduced <=> (S)-3-Hydroxyhexanoyl-CoA + Nicotinamide adenine dinucleotide | cytosol | 1.1.1.35 | AAL95215_1 | -
3-hydroxyacyl-CoA dehydratase (3-hydroxyhexanoyl-CoA) | (S)-3-Hydroxyhexanoyl-CoA <=> H2O + Trans-Hex-2-enoyl-CoA | cytosol | 4.2.1.74 | AAL94477_1 or AAL95216_1 | -
Acyl-CoA dehydrogenase (hexanoyl-CoA) | Flavin adenine dinucleotide oxidized + Hexanoyl-CoA (n-C6:0CoA) <=> Flavin adenine dinucleotide reduced + Trans-Hex-2-enoyl-CoA | cytosol | 1.3.99.3 | AAL95617_1 | -
Acetyl-CoA C-acyltransferase (hexanoyl-CoA) (r) | Acetyl-CoA + Hexanoyl-CoA (n-C6:0CoA) <=> 3-Oxooctanoyl-CoA + Coenzyme A | cytosol | 2.3.1.9 | - | -
3-hydroxyacyl-CoA dehydrogenase (3-oxooctanoyl-CoA) | 3-Oxooctanoyl-CoA + H+ + Nicotinamide adenine dinucleotide - reduced <=> (S)-3-Hydroxyoctanoyl-CoA + Nicotinamide adenine dinucleotide | cytosol | 1.1.1.35 | AAL95215_1 | -
3-hydroxyacyl-CoA dehydratase (3-hydroxyoctanoyl-CoA) | (S)-3-Hydroxyoctanoyl-CoA <=> H2O + Trans-Oct-2-enoyl-CoA | cytosol | 4.2.1.74 | AAL94477_1 or AAL95216_1 | -
Acyl-CoA dehydrogenase (octanoyl-CoA) | Flavin adenine dinucleotide oxidized + Octanoyl-CoA (n-C8:0CoA) <=> Flavin adenine dinucleotide reduced + Trans-Oct-2-enoyl-CoA | cytosol | 1.3.99.3 | AAL95617_1 | -
Acetyl-CoA C-acyltransferase (tetradecanoyl-CoA) (r) | Acetyl-CoA + Tetradecanoyl-CoA (n-C14:0CoA) <=> 3-Oxohexadecanoyl-CoA + Coenzyme A | cytosol | 2.3.1.9 | - | -
3-hydroxyacyl-CoA dehydrogenase (3-oxohexadecanoyl-CoA) | 3-Oxohexadecanoyl-CoA + H+ + Nicotinamide adenine dinucleotide - reduced <=> (S)-3-Hydroxyhexadecanoyl-CoA + Nicotinamide adenine dinucleotide | cytosol | 1.1.1.35 | AAL95215_1 | -
3-hydroxyacyl-CoA dehydratase (3-hydroxyhexadecanoyl-CoA) | (S)-3-Hydroxyhexadecanoyl-CoA <=> H2O + Trans-Hexadec-2-enoyl-CoA | cytosol | 4.2.1.74 | AAL94477_1 or AAL95216_1 | -
Acyl-CoA dehydrogenase (hexadecanoyl-CoA) | Flavin adenine dinucleotide oxidized + Palmitoyl-CoA (n-C16:0CoA) <=> Flavin adenine dinucleotide reduced + Trans-Hexadec-2-enoyl-CoA | cytosol | 1.3.99.3 | AAL95617_1 | -
3-cis-2-trans-enoyl-CoA isomerase | Hexadecenoyl-CoA (n-C16:1CoA) <=> Trans-Hexadec-2-enoyl-CoA | cytosol | 5.3.3.8 | AAL94477_1 or AAL95216_1 | -
Acetyl-CoA carboxylase | Acetyl-CoA + ATP + Bicarbonate => ADP + H+ + Malonyl-CoA + Phosphate | cytosol | 6.4.1.2 | - | -
Malonyl-CoA-ACP transacylase | Acyl carrier protein + Malonyl-CoA <=> Coenzyme A + Malonyl-[acyl-carrier protein] | cytosol | 2.3.1.86 | AAL94355_1 and AAL94356_1 | -
Beta-ketoacyl-ACP synthase | Acetyl-ACP + H+ + Malonyl-[acyl-carrier protein] => Acyl carrier protein + Acetoacetyl-ACP + CO2 | cytosol | 2.3.1.86 | AAL93949_1 or AAL94354_1 or AAL94357_1 or (AAL94354_1 and AAL94357_1) | -
Acetyl-CoA ACP transacylase | Acyl carrier protein + Acetyl-CoA <=> Acetyl-ACP + Coenzyme A | cytosol | 2.3.1.86 | AAL94354_1 or AAL94357_1 or (AAL94354_1 and AAL94356_1) | -
Beta-ketoacyl-ACP synthase (2) | Acetyl-CoA + H+ + Malonyl-[acyl-carrier protein] => Acetoacetyl-ACP + CO2 + Coenzyme A | cytosol | 2.3.1.180 | AAL94354_1 or AAL94357_1 or (AAL94354_1 and AAL94357_1) | -
Malonyl-ACP decarboxylase | H+ + Malonyl-[acyl-carrier protein] => Acetyl-ACP + CO2 | cytosol | 4.1.1.87 | AAL94354_1 or AAL94357_1 | -
Acyl-CoA dehydrogenase (decanoyl-CoA) | Decanoyl-CoA (n-C10:0CoA) + Flavin adenine dinucleotide oxidized <=> Trans-Dec-2-enoyl-CoA + Flavin adenine dinucleotide reduced | cytosol | 1.3.99.3 | AAL95617_1 | -
3-hydroxyacyl-CoA dehydratase (3-hydroxydecanoyl-CoA) | (S)-3-Hydroxydecanoyl-CoA <=> Trans-Dec-2-enoyl-CoA + H2O | cytosol | 4.2.1.74 | AAL94477_1 or AAL95216_1 | -
Acyl-CoA dehydrogenase (dodecanoyl-CoA) | Dodecanoyl-CoA (n-C12:0CoA) + Flavin adenine dinucleotide oxidized => Trans-Dodec-2-enoyl-CoA + Flavin adenine dinucleotide reduced | cytosol | 1.3.99.3 | AAL95617_1 | -
3-hydroxyacyl-CoA dehydratase (3-hydroxydodecanoyl-CoA) | (S)-3-Hydroxydodecanoyl-CoA <=> Trans-Dodec-2-enoyl-CoA + H2O | cytosol | 4.2.1.74 | AAL94477_1 or AAL95216_1 | -
Acyl-CoA dehydrogenase (tetradecanoyl-CoA) | Flavin adenine dinucleotide oxidized + Tetradecanoyl-CoA (n-C14:0CoA) <=> Flavin adenine dinucleotide reduced + Trans-Tetradec-2-enoyl-CoA | cytosol | 1.3.99.3 | AAL95617_1 | -
3-cis-2-trans-enoyl-CoA isomerase | Tetradecenoyl-CoA (n-C14:1CoA) <=> Trans-Tetradec-2-enoyl-CoA | cytosol | 5.3.3.8 | AAL94477_1 or AAL95216_1 | -
3-hydroxyacyl-CoA dehydratase (3-hydroxytetradecanoyl-CoA) | (S)-3-Hydroxytetradecanoyl-CoA <=> H2O + Trans-Tetradec-2-enoyl-CoA | cytosol | 4.2.1.74 | AAL94477_1 or AAL95216_1 | -
Acyl-CoA dehydrogenase (octadecanoyl-CoA) | Flavin adenine dinucleotide oxidized + Stearoyl-CoA (n-C18:0CoA) <=> Flavin adenine dinucleotide reduced + Trans-Octadec-2-enoyl-CoA | cytosol | - | AAL95617_1 | -
3-cis-2-trans-enoyl-CoA isomerase | Octadecenoyl-CoA (n-C18:1CoA) <=> Trans-Octadec-2-enoyl-CoA | cytosol | 5.3.3.8 | AAL94477_1 or AAL95216_1 | -
3-hydroxyacyl-CoA dehydratase (3-hydroxyoctadecanoyl-CoA) | (S)-3-Hydroxyoctadecanoyl-CoA <=> H2O + Trans-Octadec-2-enoyl-CoA | cytosol | 4.2.1.134 | AAL94477_1 or AAL95216_1 | -
3-hydroxyacyl-CoA dehydrogenase (3-oxodecanoyl-CoA) | 3-Oxodecanoyl-CoA + H+ + Nicotinamide adenine dinucleotide - reduced <=> (S)-3-Hydroxydecanoyl-CoA + Nicotinamide adenine dinucleotide | cytosol | 1.1.1.35 | AAL95215_1 | -
3-hydroxyacyl-CoA dehydrogenase (3-oxododecanoyl-CoA) | 3-Oxododecanoyl-CoA + H+ + Nicotinamide adenine dinucleotide - reduced <=> (S)-3-Hydroxydodecanoyl-CoA + Nicotinamide adenine dinucleotide | cytosol | 1.1.1.35 | AAL95215_1 | -
3-hydroxyacyl-CoA dehydrogenase (3-oxotetradecanoyl-CoA) | 3-Oxotetradecanoyl-CoA + H+ + Nicotinamide adenine dinucleotide - reduced <=> (S)-3-Hydroxytetradecanoyl-CoA + Nicotinamide adenine dinucleotide | cytosol | 1.1.1.35 | AAL95215_1 | -
3-hydroxyacyl-CoA dehydrogenase (3-oxooctadecanoyl-CoA), peroxisomal | 3-Oxooctadecanoyl-CoA + H+ + Nicotinamide adenine dinucleotide - reduced <=> (S)-3-Hydroxyoctadecanoyl-CoA + Nicotinamide adenine dinucleotide | cytosol | 1.1.1.35 | AAL95215_1 | -

Genes: AAL94691_1, AAL95617_1, AAL94354_1, AAL94357_1, AAL94356_1, AAL94477_1, AAL95216_1, AAL95215_1, AAL93949_1, AAL94355_1

Subsystem: Membrane Lipid Metabolism